phospholipid biosynthesis CL(16:1(9Z)/18:1(9Z)/18:1(9Z)/17:0cycw7c) (PW001603)

Organism: Escherichia coli K-12 MG1655
Source: ECMDB

Reactions of these enzymes among the pathway's metabolites:
1. Dihydroxyacetone phosphate + Hydrogen Ion + NADPH => NADP + Glycerol 3-phosphate; enzyme: Glycerol-3-phosphate dehydrogenase [NAD(P)+] (gpsA)
2. DG(19:1(9Z)/18:1(9Z)/0:0) + Hydrogen Ion + Cytidine triphosphate => Pyrophosphate + CDP-DG(19:1(9Z)/18:1(9Z)); enzyme: Phosphatidate cytidylyltransferase (cdsA)
3. CDP-DG(19:1(9Z)/18:1(9Z)) + Glycerol 3-phosphate => Hydrogen Ion + Cytidine monophosphate + PGP(18:1(9Z)/18:1(9Z)); enzyme: CDP-diacylglycerol--glycerol-3-phosphate 3-phosphatidyltransferase (pgsA)
4. PGP(18:1(9Z)/18:1(9Z)) + Water => Phosphate + PG(18:1(9Z)/18:1(9Z)); enzyme: Phosphatidylglycerophosphatase A (pgpA), Phosphatidylglycerophosphatase B (pgpB)
5. PS(16:1(9Z)/17:0) + Hydrogen Ion => PE(16:1(9Z)/17:0) + Carbon dioxide; enzyme: Phosphatidylserine decarboxylase proenzyme (psd)

Proteins:
1-acyl-sn-glycerol-3-phosphate acyltransferase (plsC, b3018, P26647); Acyl carrier protein (acpP, b1094, P0A6A8); CDP-diacylglycerol--glycerol-3-phosphate 3-phosphatidyltransferase (pgsA, b1912, P0ABF8); CDP-diacylglycerol--serine O-phosphatidyltransferase (pssA, b2585, P23830); Cardiolipin synthase C (clsC, b1046, P75919); Glycerol-3-phosphate acyltransferase (plsB, b4041, P0A7A7); Glycerol-3-phosphate dehydrogenase [NAD(P)+] (gpsA, b3608, P0A6S7); Phosphatidate cytidylyltransferase (cdsA, b0175, P0ABG1); Phosphatidylglycerophosphatase A (pgpA, b0418, P18200); Phosphatidylglycerophosphatase B (pgpB, b1278, P0A924); Phosphatidylserine decarboxylase proenzyme (psd, b4160, P0A8K1)

Metabolites:
CDP-DG(19:1(9Z)/18:1(9Z)); CL(16:1(9Z)/18:1(9Z)/18:1(9Z)/17:0cycw7c); Carbon dioxide; Coenzyme A; Cytidine monophosphate; Cytidine triphosphate; DG(19:1(9Z)/18:1(9Z)/0:0); Dihydroxyacetone phosphate; Ethanolamine; Glycerol 3-phosphate; Hydrogen ion; L-Serine; LPA(18:1(9Z)/0:0); NADP; NADPH; Octadecenoyl-CoA (N-C18:1CoA); PE(16:1(9Z)/17:0); PG(18:1(9Z)/18:1(9Z)); PGP(18:1(9Z)/18:1(9Z)); PS(16:1(9Z)/17:0); PS(19:iso/18:1(9Z)); Phosphate; Pyrophosphate; Stearoyl-CoA; Water